Benzoate degradation in Lactococcus garvieae UNIUD074
Subsystem of AGORA2 Lactococcus garvieae UNIUD074, a genome-scale metabolic model of Lactococcus garvieae UNIUD074, version 2.01. It holds 3 reactions and 3 genes.
Reactions are grouped by the subsystem they have in other AGORA2 strains.

1. 4-oxalocrotonate tautomerase (2HMCOXT), EC 5.3.2.6
   2-Hydroxymuconate ⇌ 4-Oxalocrotonate  (cytoplasm)
   Genes: I6G86_RS04370 or GEQ_RS0108345

2. 4-Oxalocrotonate decarboxylase (OXALCDCL)
   H2O + H+ + 4-Oxalocrotonate ⇌ 4-Hydroxy-2-oxopentanoate + CO2  (cytoplasm)
   Genes: I6G86_RS08320

3. 4-hydroxy-3-polyprenylbenzoate carboxy-lyase (HPPBZCL)
   2-Polyprenylphenol + CO2 ⇌ 4-Hydroxy-3-polyprenylbenzoate + H+  (cytoplasm)
   Genes: I6G86_RS08320